One subsystem of KBase model GCF_000014145.1, a genome-scale metabolic model of Cytophaga hutchinsonii ATCC 33406: 12 reactions and 9 genes.
The model file names no subsystems; reactions are grouped by the subsystem or pathway that their identifiers have in BiGG, VMH, KEGG or MetaCyc, so a group may be only a fragment of its pathway.

1. ATP:pantothenate 4'-phosphotransferase, EC 2.7.1.33
   ATP + PAN <=> ADP + H+ + 4-phosphopantothenate  (cytosol)
   Genes: CHU_RS15925

2. (R)-4'-Phosphopantothenate:L-cysteine ligase, EC 6.3.2.5
   CTP + L-Cysteine + 4-phosphopantothenate => PPi + CMP + 2 H+ + (R)-4'-Phosphopantothenoyl-L-cysteine  (cytosol)
   Genes: CHU_RS14655

3. N-[(R)-4'-Phosphopantothenoyl]-L-cysteine carboxy-lyase, EC 4.1.1.36
   H+ + (R)-4'-Phosphopantothenoyl-L-cysteine => CO2 + Phosphopantetheine  (cytosol)
   Genes: CHU_RS14655

4. ATP:pantetheine-4'-phosphate adenylyltransferase, EC 2.7.7.3
   ATP + Phosphopantetheine <=> PPi + Dephospho-CoA  (cytosol)
   Genes: CHU_RS12985

5. ATP:dephospho-CoA 3'-phosphotransferase, EC 2.7.1.24
   ATP + Dephospho-CoA => ADP + CoA + H+  (cytosol)
   Genes: CHU_RS11870

6. (R)-4'-Phosphopantothenate:L-cysteine ligase, EC 6.3.2.5, 6.3.2.51
   ATP + L-Cysteine + 4-phosphopantothenate => PPi + AMP + 2 H+ + (R)-4'-Phosphopantothenoyl-L-cysteine  (cytosol)
   Genes: CHU_RS14655

7. (R)-Pantoate:NADP+ 2-oxidoreductase, EC 1.1.1.169
   NADP + Pantoate <=> NADPH + H+ + 2-Dehydropantoate  (cytosol)
   Genes: CHU_RS05590

8. 5,10-Methylenetetrahydrofolate:3-methyl-2-oxobutanoate hydroxymethyltransferase, EC 2.1.2.11
   H2O + 3-Methyl-2-oxobutanoate + 5-10-Methylenetetrahydrofolate <=> Tetrahydrofolate + 2-Dehydropantoate  (cytosol)
   Genes: CHU_RS15680

9. 2,3-Dihydroxy-3-methylbutanoate:NADP+ oxidoreductase (isomerizing), EC 1.1.1.86
   NADPH + H+ + ALCTT <=> NADP + 2,3-Dihydroxy-isovalerate  (cytosol)
   Genes: CHU_RS05590

10. 2,3-Dihydroxy-3-methylbutanoate hydro-lyase, EC 4.2.1.9
   2,3-Dihydroxy-isovalerate => H2O + 3-Methyl-2-oxobutanoate  (cytosol)
   Genes: CHU_RS18200

11. [Acyl-carrier-protein] 4'-pantetheine-phosphohydrolase, EC 3.1.4.14
   H2O + ACP => 2 H+ + Phosphopantetheine + apo-ACP  (cytosol)
   Genes: CHU_RS07735

12. CoA:apo-[acyl-carrier-protein] pantetheinephosphotransferase, EC 2.7.8.-, 2.7.8.7
   CoA + apo-ACP <=> Adenosine 3-5-bisphosphate + ACP  (cytosol)
   Genes: CHU_RS10375

Genes: CHU_RS14655, CHU_RS18200, CHU_RS11870, CHU_RS12985, CHU_RS07735, CHU_RS10375, CHU_RS15925, CHU_RS05590, CHU_RS15680

Subsystem: Pantothenate and CoA biosynthesis